blankName (QuantitativeBiology/ai-hackathon-humangem): Transport reactions (part 19 of 19)
Organism: Homo sapiens
4157 reactions and 563 genes.

4033. Transport of Palmitoleoyl-Carnitine
   Na+ [cytosol] + palmitoleoyl-carnitine [cytosol] → Na+ [extracellular] + palmitoleoyl-carnitine [extracellular]
   Genes: SLC22A5

4034. Transport of Palmitoleoyl-Carnitine
   palmitoleoyl-carnitine [extracellular] ⇌ palmitoleoyl-carnitine [cytosol]

4035. Transport of Tetradecanoyl Carnitine, Sodium Symport, EC 3.1.1.4
   Na+ [cytosol] + tetradecenoylcarnitine(5) [cytosol] ⇌ Na+ [extracellular] + tetradecenoylcarnitine(5) [extracellular]

4036. Transport of Tetradecanoyl Carnitine
   tetradecenoylcarnitine(5) [extracellular] ⇌ tetradecenoylcarnitine(5) [cytosol]
   Evidence: PMID 19720082

4037. Transport of 12-Hydroperoxyeicosa-5, 8, 10, 14-Tetraenoate, by FATP, EC 3.1.1.4
   12(S)-HPETE [cytosol] + ATP [cytosol] + H2O [cytosol] → 12(S)-HPETE [extracellular] + ADP [cytosol] + H+ [cytosol] + Pi [cytosol]
   Evidence: PMID 9831619, 5555776, 23104810

4038. Transport of 12-Hydroperoxyeicosa-5, 8, 10, 14-Tetraenoate, by Diffusion
   12(S)-HPETE [extracellular] → 12(S)-HPETE [cytosol]
   Evidence: PMID 17494091, 17164132, 8593700

4039. Transport of 15(S)-HPETE, Active Transport, EC 3.1.1.4
   15(S)-HPETE [cytosol] + ATP [cytosol] + H2O [cytosol] → ADP [cytosol] + H+ [cytosol] + Pi [cytosol] + 15(S)-HPETE [extracellular]
   Evidence: PMID 23104810

4040. Transport of 15(S)-HPETE, Diffusion
   15(S)-HPETE [extracellular] → 15(S)-HPETE [cytosol]
   Evidence: PMID 17494091, 17164132, 8593700

4041. Transport of 5-Amino-4-Oxopentanoate, Proton Symport, EC 3.1.1.4
   5-aminolevulinate [cytosol] + 2 H+ [cytosol] ⇌ 2 H+ [extracellular] + 5-aminolevulinate [extracellular]
   Genes: SLC15A1
   Evidence: PMID 19789362

4042. 5-Aminolevulinate Transport in via Proton Symport
   H+ [extracellular] + 5-aminolevulinate [extracellular] → 5-aminolevulinate [cytosol] + H+ [cytosol]
   Genes: SLC15A1 or SLC36A1
   Evidence: PMID 19789362

4043. Transport of 11, 12-EET, FATP
   11,12-EET [cytosol] + ATP [cytosol] + H2O [cytosol] → ADP [cytosol] + H+ [cytosol] + Pi [cytosol] + 11,12-EET [extracellular]
   Evidence: PMID 23104810

4044. Transport of 11, 12-EET, Diffusion
   11,12-EET [extracellular] → 11,12-EET [cytosol]
   Evidence: PMID 17494091, 17164132, 8593700

4045. Transport of 14, 15-EET, Active Transport
   14,15-EET [cytosol] + ATP [cytosol] + H2O [cytosol] → ADP [cytosol] + H+ [cytosol] + Pi [cytosol] + 14,15-EET [extracellular]
   Evidence: PMID 9831619, 5555776, 23104810

4046. Transport of 14, 15-EET, Diffusion
   14,15-EET [extracellular] → 14,15-EET [cytosol]
   Evidence: PMID 17494091, 17164132, 8593700

4047. Transport of 12S-HHT, FATP
   12(S)-HHT [cytosol] + ATP [cytosol] + H2O [cytosol] → ADP [cytosol] + H+ [cytosol] + Pi [cytosol] + 12(S)-HHT [extracellular]
   Evidence: PMID 24653705, 9831619, 5555776, 23104810

4048. Transport of 12S-HHT by Diffusion
   12(S)-HHT [extracellular] → 12(S)-HHT [cytosol]
   Evidence: PMID 17494091, 17164132, 8593700

4049. Transport of 15-Hydroxy- (8Z, 11Z, 13E)-Eicosatrienoate, Active Transport
   15(S)-HETrE [cytosol] + ATP [cytosol] + H2O [cytosol] → ADP [cytosol] + H+ [cytosol] + Pi [cytosol] + 15(S)-HETrE [extracellular]
   Evidence: PMID 24653705, 9831619, 5555776, 23104810

4050. Transport of 15-Hydroxy- (8Z, 11Z, 13E)-Eicosatrienoate, Active
   ATP [cytosol] + H2O [cytosol] + 15(S)-HETrE [extracellular] → 15(S)-HETrE [cytosol] + ADP [cytosol] + H+ [cytosol] + Pi [cytosol]
   Genes: SLC27A5 or SLC27A6 or SLC27A1 or SLC27A2 or SLC27A3 or SLC27A4
   Evidence: PMID 16868315, 17901542, 16357361, 17495600

4051. Transport of 15(S)-HEPE, Active Transport
   15(S)-HEPE [cytosol] + ATP [cytosol] + H2O [cytosol] → ADP [cytosol] + H+ [cytosol] + Pi [cytosol] + 15(S)-HEPE [extracellular]
   Evidence: PMID 24653705, 9831619, 5555776, 23104810

4052. Transport of 15(S)-HEPE, Diffusion
   15(S)-HEPE [extracellular] → 15(S)-HEPE [cytosol]
   Evidence: PMID 17494091, 17164132, 8593700

4053. Transport of 14, 15-DIHETE, Active Transport
   14,15-DiHETE [cytosol] + ATP [cytosol] + H2O [cytosol] → ADP [cytosol] + H+ [cytosol] + Pi [cytosol] + 14,15-DiHETE [extracellular]
   Evidence: PMID 24653705, 9831619, 5555776, 23104810

4054. Transport of 14, 15-DIHETE, Diffusion
   14,15-DiHETE [extracellular] → 14,15-DiHETE [cytosol]
   Evidence: PMID 17494091, 17164132, 8593700

4055. Transport of Thromboxane B2
   ATP [cytosol] + H2O [cytosol] + thromboxane B2 [cytosol] → ADP [cytosol] + H+ [cytosol] + Pi [cytosol] + thromboxane B2 [extracellular]
   Evidence: PMID 15070098

4056. Transport of L-Normetanephrine
   normetanephrine [extracellular] ⇌ normetanephrine [cytosol]
   Evidence: PMID 24870542

4057. L-Normetanephrine Seceretion via Secretory Vesicle (ATP Driven)
   2 ATP [cytosol] + 2 H2O [cytosol] + 3 normetanephrine [cytosol] → 2 ADP [cytosol] + 2 H+ [cytosol] + 2 Pi [cytosol] + 3 normetanephrine [extracellular]
   Evidence: PMID 21749716

4058. N-Acetylneuraminate Proton Symport, EC 3.1.4.12
   H+ [extracellular] + N-acetylneuraminate [extracellular] → H+ [cytosol] + N-acetylneuraminate [cytosol]
   Evidence: PMID 21749716

4059. N-Acetylneuraminate Export
   N-acetylneuraminate [cytosol] → N-acetylneuraminate [extracellular]
   Evidence: PMID 25901891

4060. Transport of 1-Docosahexenoylglycerophosphocholine (Delta 4, 7, 10, 13, 16, 19), Sn1-Lpc (22:6), EC 3.6.3.44, 3.6.3.1
   ATP [cytosol] + H2O [cytosol] + 1-Docosahexenoylglycerophosphocholine (Delta 4, 7, 10, 13, 16, 19), Sn1-Lpc (22:6) [cytosol] → ADP [cytosol] + H+ [cytosol] + Pi [cytosol] + 1-Docosahexenoylglycerophosphocholine (Delta 4, 7, 10, 13, 16, 19), Sn1-Lpc (22:6) [extracellular]
   Genes: ABCB4 or ATP8B1 or ATP8B2 or ABCA1 or ATP10A
   Evidence: PMID 9070263, 11355874, 25947375

4061. Transport of 1-Docosahexenoylglycerophosphocholine (Delta 4, 7, 10, 13, 16, 19), Sn1-Lpc (22:6), Vescicular, EC 3.6.3.44, 3.6.3.1
   1-Docosahexenoylglycerophosphocholine (Delta 4, 7, 10, 13, 16, 19), Sn1-Lpc (22:6) [extracellular] → 1-Docosahexenoylglycerophosphocholine (Delta 4, 7, 10, 13, 16, 19), Sn1-Lpc (22:6) [cytosol]
   Evidence: PMID 10856719

4062. Transport of 2-Linoleoylglycerophosphocholine, EC 3.6.3.44, 3.6.3.1
   ATP [cytosol] + H2O [cytosol] + 2-Linoleoylglycerophosphocholine [cytosol] → ADP [cytosol] + H+ [cytosol] + Pi [cytosol] + 2-Linoleoylglycerophosphocholine [extracellular]
   Genes: ABCB4 or ATP8B1 or ATP8B2 or ABCA1 or ATP10A
   Evidence: PMID 9070263, 11355874, 25947375

4063. Transport of 2-Linoleoylglycerophosphocholine, Vescicular
   2-Linoleoylglycerophosphocholine [extracellular] → 2-Linoleoylglycerophosphocholine [cytosol]
   Evidence: PMID 10856719

4064. Transport of 2-Oleoylglycerophosphocholine, EC 3.6.3.44, 3.6.3.1
   ATP [cytosol] + H2O [cytosol] + 2-Oleoylglycerophosphocholine [cytosol] → ADP [cytosol] + H+ [cytosol] + Pi [cytosol] + 2-Oleoylglycerophosphocholine [extracellular]
   Genes: ABCB4 or ATP8B1 or ATP8B2 or ABCA1 or ATP10A
   Evidence: PMID 9070263, 11355874, 25947375

4065. Transport of 2-Oleoylglycerophosphocholine, Vescicular
   2-Oleoylglycerophosphocholine [extracellular] → 2-Oleoylglycerophosphocholine [cytosol]
   Evidence: PMID 10856719

4066. Transport of 2-Stearoylglycerophosphocholine, EC 3.6.3.44, 3.6.3.1
   ATP [cytosol] + H2O [cytosol] + 2-Stearoylglycerophosphocholine [cytosol] → ADP [cytosol] + H+ [cytosol] + Pi [cytosol] + 2-Stearoylglycerophosphocholine [extracellular]
   Genes: ABCB4 or ATP8B1 or ATP8B2 or ABCA1 or ATP10A
   Evidence: PMID 9070263, 11355874, 25947375

4067. Transport of 2-Stearoylglycerophosphocholine, Vescicular
   2-Stearoylglycerophosphocholine [extracellular] → 2-Stearoylglycerophosphocholine [cytosol]
   Evidence: PMID 10856719

4068. Transport of 1-Arachidonoyl-Glycero-3-Phosphocholine, EC 3.6.3.44, 3.6.3.1
   ATP [cytosol] + H2O [cytosol] + 1-Arachidonoyl-Glycero-3-Phosphocholine [cytosol] → ADP [cytosol] + H+ [cytosol] + Pi [cytosol] + 1-Arachidonoyl-Glycero-3-Phosphocholine [extracellular]
   Genes: ABCB4 or ATP8B1 or ATP8B2 or ABCA1 or ATP10A
   Evidence: PMID 9070263, 11355874, 25947375

4069. Transport of 1-Arachidonoyl-Glycero-3-Phosphocholine, Vescicular
   1-Arachidonoyl-Glycero-3-Phosphocholine [extracellular] → 1-Arachidonoyl-Glycero-3-Phosphocholine [cytosol]
   Evidence: PMID 10856719

4070. Transport of 1-Docosahexaenoylglycerophosphocholine, EC 3.6.3.44, 3.6.3.1
   ATP [cytosol] + H2O [cytosol] + 1-Docosahexaenoylglycerophosphocholine [cytosol] → ADP [cytosol] + H+ [cytosol] + Pi [cytosol] + 1-Docosahexaenoylglycerophosphocholine [extracellular]
   Genes: ABCB4 or ATP8B1 or ATP8B2 or ABCA1 or ATP10A
   Evidence: PMID 9070263, 11355874, 25947375

4071. Transport of 1-Docosahexaenoylglycerophosphocholine, Vescicular
   1-Docosahexaenoylglycerophosphocholine [extracellular] → 1-Docosahexaenoylglycerophosphocholine [cytosol]
   Evidence: PMID 10856719

4072. Transport of 1-Eicosadienoylglycerophosphocholine (Delta 11, 14), EC 3.6.3.44, 3.6.3.1
   ATP [cytosol] + H2O [cytosol] + 1-Eicosadienoylglycerophosphocholine (Delta 11,14) [cytosol] → ADP [cytosol] + H+ [cytosol] + Pi [cytosol] + 1-Eicosadienoylglycerophosphocholine (Delta 11,14) [extracellular]
   Genes: ABCB4 or ATP8B1 or ATP8B2 or ABCA1 or ATP10A
   Evidence: PMID 9070263, 11355874, 25947375

4073. Transport of 1-Eicosadienoylglycerophosphocholine (Delta 11, 14), Vescicular
   1-Eicosadienoylglycerophosphocholine (Delta 11,14) [extracellular] → 1-Eicosadienoylglycerophosphocholine (Delta 11,14) [cytosol]
   Evidence: PMID 10856719

4074. Transport of 1-Eicosatrienoylglycerophosphocholine (Delta 11, 14, 17), EC 3.6.3.44, 3.6.3.1
   ATP [cytosol] + H2O [cytosol] + 1-Eicosatrienoylglycerophosphocholine (Delta 11, 14, 17) [cytosol] → ADP [cytosol] + H+ [cytosol] + Pi [cytosol] + 1-Eicosatrienoylglycerophosphocholine (Delta 11, 14, 17) [extracellular]
   Genes: ABCB4 or ATP8B1 or ATP8B2 or ABCA1 or ATP10A
   Evidence: PMID 9070263, 11355874, 25947375

4075. Transport of 1-Eicosatrienoylglycerophosphocholine (Delta 11, 14, 17), Vescicular
   1-Eicosatrienoylglycerophosphocholine (Delta 11, 14, 17) [extracellular] → 1-Eicosatrienoylglycerophosphocholine (Delta 11, 14, 17) [cytosol]
   Evidence: PMID 10856719

4076. Transport of 1-Heptadecanoylglycerophosphocholine, EC 3.6.3.44, 3.6.3.1
   ATP [cytosol] + H2O [cytosol] + 1-Heptadecanoylglycerophosphocholine [cytosol] → ADP [cytosol] + H+ [cytosol] + Pi [cytosol] + 1-Heptadecanoylglycerophosphocholine [extracellular]
   Genes: ABCB4 or ATP8B1 or ATP8B2 or ABCA1 or ATP10A
   Evidence: PMID 9070263, 11355874, 25947375

4077. Transport of 1-Heptadecanoylglycerophosphocholine, Vescicular
   1-Heptadecanoylglycerophosphocholine [extracellular] → 1-Heptadecanoylglycerophosphocholine [cytosol]
   Evidence: PMID 10856719

4078. Transport of 1-Linoleoylglycerophosphocholine (Delta 9, 12), EC 3.6.3.44, 3.6.3.1
   ATP [cytosol] + H2O [cytosol] + 1-Linoleoylglycerophosphocholine (Delta 9,12) [cytosol] → ADP [cytosol] + H+ [cytosol] + Pi [cytosol] + 1-Linoleoylglycerophosphocholine (Delta 9,12) [extracellular]
   Genes: ABCB4 or ATP8B1 or ATP8B2 or ABCA1 or ATP10A
   Evidence: PMID 9070263, 11355874, 25947375

4079. Transport of 1-Linoleoylglycerophosphocholine (Delta 9, 12), Vescicular, EC 3.6.3.44, 3.6.3.1
   1-Linoleoylglycerophosphocholine (Delta 9,12) [extracellular] → 1-Linoleoylglycerophosphocholine (Delta 9,12) [cytosol]
   Evidence: PMID 10856719

4080. Transport of 1-Myristoylglycerophosphocholine, EC 3.6.3.44, 3.6.3.1
   ATP [cytosol] + H2O [cytosol] + 1-Myristoylglycerophosphocholine [cytosol] → ADP [cytosol] + H+ [cytosol] + Pi [cytosol] + 1-Myristoylglycerophosphocholine [extracellular]
   Genes: ABCB4 or ATP8B1 or ATP8B2 or ABCA1 or ATP10A
   Evidence: PMID 9070263, 11355874, 25947375

4081. Transport of 1-Myristoylglycerophosphocholine, Vescicular
   1-Myristoylglycerophosphocholine [extracellular] → 1-Myristoylglycerophosphocholine [cytosol]
   Evidence: PMID 10856719

4082. Transport of 1-Pentadecanoylglycerophosphocholine, Sn1-Lpc (15:0), EC 3.6.3.44, 3.6.3.1
   ATP [cytosol] + H2O [cytosol] + 1-Pentadecanoylglycerophosphocholine, Sn1-Lpc (15:0) [cytosol] → ADP [cytosol] + H+ [cytosol] + Pi [cytosol] + 1-Pentadecanoylglycerophosphocholine, Sn1-Lpc (15:0) [extracellular]
   Genes: ABCB4 or ATP8B1 or ATP8B2 or ABCA1 or ATP10A
   Evidence: PMID 9070263, 11355874, 25947375

4083. Transport of 1-Pentadecanoylglycerophosphocholine, Sn1-Lpc (15:0), Vescicular
   1-Pentadecanoylglycerophosphocholine, Sn1-Lpc (15:0) [extracellular] → 1-Pentadecanoylglycerophosphocholine, Sn1-Lpc (15:0) [cytosol]
   Evidence: PMID 10856719

4084. Transport of 1-Octadeca-Trienoylglycerophosphocholine, Sn1-Lpc (18:3, Delta 9, 12, 15), EC 3.6.3.44, 3.6.3.1
   ATP [cytosol] + H2O [cytosol] + 1-Octadeca-Trienoylglycerophosphocholine, Sn1-Lpc (18:3, Delta 9, 12, 15) [cytosol] → ADP [cytosol] + H+ [cytosol] + Pi [cytosol] + 1-Octadeca-Trienoylglycerophosphocholine, Sn1-Lpc (18:3, Delta 9, 12, 15) [extracellular]
   Genes: ABCB4 or ATP8B1 or ATP8B2 or ABCA1 or ATP10A
   Evidence: PMID 9070263, 11355874, 25947375

4085. Transport of 1-Octadeca-Trienoylglycerophosphocholine, Sn1-Lpc (18:3, Delta 9, 12, 15), Vescicular
   1-Octadeca-Trienoylglycerophosphocholine, Sn1-Lpc (18:3, Delta 9, 12, 15) [extracellular] → 1-Octadeca-Trienoylglycerophosphocholine, Sn1-Lpc (18:3, Delta 9, 12, 15) [cytosol]
   Evidence: PMID 10856719

4086. Transport of 1-Octadeca-Trienoylglycerophosphocholine, Sn1-Lpc (18:3, Delta 6, 9, 12), EC 3.6.3.44, 3.6.3.1
   ATP [cytosol] + H2O [cytosol] + 1-Octadeca-Trienoylglycerophosphocholine, Sn1-Lpc (18:3, Delta 6, 9, 12) [cytosol] → ADP [cytosol] + H+ [cytosol] + Pi [cytosol] + 1-Octadeca-Trienoylglycerophosphocholine, Sn1-Lpc (18:3, Delta 6, 9, 12) [extracellular]
   Genes: ABCB4 or ATP8B1 or ATP8B2 or ABCA1 or ATP10A
   Evidence: PMID 9070263, 11355874, 25947375

4087. Transport of 1-Octadeca-Trienoylglycerophosphocholine, Sn1-Lpc (18:3, Delta 6, 9, 12), Vescicular
   1-Octadeca-Trienoylglycerophosphocholine, Sn1-Lpc (18:3, Delta 6, 9, 12) [extracellular] → 1-Octadeca-Trienoylglycerophosphocholine, Sn1-Lpc (18:3, Delta 6, 9, 12) [cytosol]
   Evidence: PMID 10856719

4088. Transport of 1-NoNADecanoylglycerophosphocholine, Sn1-Lpc (19:0), EC 3.6.3.44, 3.6.3.1
   ATP [cytosol] + H2O [cytosol] + 1-Nonadecanoylglycerophosphocholine, Sn1-Lpc (19:0) [cytosol] → ADP [cytosol] + H+ [cytosol] + Pi [cytosol] + 1-Nonadecanoylglycerophosphocholine, Sn1-Lpc (19:0) [extracellular]
   Genes: ABCB4 or ATP8B1 or ATP8B2 or ABCA1 or ATP10A
   Evidence: PMID 9070263, 11355874, 25947375

4089. Transport of 1-NoNADecanoylglycerophosphocholine, Sn1-Lpc (19:0), Vescicular, EC 3.6.3.44, 3.6.3.1
   1-Nonadecanoylglycerophosphocholine, Sn1-Lpc (19:0) [extracellular] → 1-Nonadecanoylglycerophosphocholine, Sn1-Lpc (19:0) [cytosol]
   Evidence: PMID 10856719

4090. Transport of 1-Eicosenoylglycerophosphocholine (Delta 11) , Sn1-Lpc (20:1), EC 3.6.3.44, 3.6.3.1
   ATP [cytosol] + H2O [cytosol] + 1-Eicosenoylglycerophosphocholine (Delta 11) ,Sn1-Lpc (20:1) [cytosol] → ADP [cytosol] + H+ [cytosol] + Pi [cytosol] + 1-Eicosenoylglycerophosphocholine (Delta 11) ,Sn1-Lpc (20:1) [extracellular]
   Genes: ABCB4 or ATP8B1 or ATP8B2 or ABCA1 or ATP10A
   Evidence: PMID 9070263, 11355874, 25947375

4091. Transport of 1-Eicosenoylglycerophosphocholine (Delta 11) , Sn1-Lpc (20:1), Vescicular, EC 3.6.3.44, 3.6.3.1
   1-Eicosenoylglycerophosphocholine (Delta 11) ,Sn1-Lpc (20:1) [extracellular] → 1-Eicosenoylglycerophosphocholine (Delta 11) ,Sn1-Lpc (20:1) [cytosol]
   Evidence: PMID 10856719

4092. Transport of 1-Dihomo-Linolenoylglycerophosphocholine (20:3, Delta 8, 11, 14), Lysopc A C20:3, EC 3.6.3.44, 3.6.3.1
   ATP [cytosol] + H2O [cytosol] + 1-Dihomo-Linolenoylglycerophosphocholine (20:3, Delta 8, 11, 14), Lysopc A C20:3 [cytosol] → ADP [cytosol] + H+ [cytosol] + Pi [cytosol] + 1-Dihomo-Linolenoylglycerophosphocholine (20:3, Delta 8, 11, 14), Lysopc A C20:3 [extracellular]
   Genes: ABCB4 or ATP8B1 or ATP8B2 or ABCA1 or ATP10A
   Evidence: PMID 9070263, 11355874, 25947375

4093. Transport of 1-Dihomo-Linolenoylglycerophosphocholine (20:3, Delta 8, 11, 14), Lysopc A C20:3, Vescicular, EC 3.6.3.44, 3.6.3.1
   1-Dihomo-Linolenoylglycerophosphocholine (20:3, Delta 8, 11, 14), Lysopc A C20:3 [extracellular] → 1-Dihomo-Linolenoylglycerophosphocholine (20:3, Delta 8, 11, 14), Lysopc A C20:3 [cytosol]
   Evidence: PMID 10856719

4094. Transport of 1-Eicosatetraenoylglycerophosphocholine (Delta 8, 11, 14, 17), Sn1-Lpc (20:4), EC 3.6.3.44, 3.6.3.1
   ATP [cytosol] + H2O [cytosol] + 1-Eicosatetraenoylglycerophosphocholine (Delta 8, 11, 14, 17), Sn1-Lpc (20:4) [cytosol] → ADP [cytosol] + H+ [cytosol] + Pi [cytosol] + 1-Eicosatetraenoylglycerophosphocholine (Delta 8, 11, 14, 17), Sn1-Lpc (20:4) [extracellular]
   Genes: ABCB4 or ATP8B1 or ATP8B2 or ABCA1 or ATP10A
   Evidence: PMID 9070263, 11355874, 25947375

4095. Transport of 1-Eicosatetraenoylglycerophosphocholine (Delta 8, 11, 14, 17), Sn1-Lpc (20:4), Vescicular, EC 3.6.3.44, 3.6.3.1
   1-Eicosatetraenoylglycerophosphocholine (Delta 8, 11, 14, 17), Sn1-Lpc (20:4) [extracellular] → 1-Eicosatetraenoylglycerophosphocholine (Delta 8, 11, 14, 17), Sn1-Lpc (20:4) [cytosol]
   Evidence: PMID 10856719

4096. Transport of 1-Eicosapentenoylglycerophosphocholine (Delta 5, 8, 11, 14, 17), Sn1-Lpc (20:5), EC 3.6.3.44, 3.6.3.1
   ATP [cytosol] + H2O [cytosol] + 1-Eicosapentenoylglycerophosphocholine (Delta 5, 8, 11, 14, 17), Sn1-Lpc (20:5) [cytosol] → ADP [cytosol] + H+ [cytosol] + Pi [cytosol] + 1-Eicosapentenoylglycerophosphocholine (Delta 5, 8, 11, 14, 17), Sn1-Lpc (20:5) [extracellular]
   Genes: ABCB4 or ATP8B1 or ATP8B2 or ABCA1 or ATP10A
   Evidence: PMID 9070263, 11355874, 25947375

4097. Transport of 1-Eicosapentenoylglycerophosphocholine (Delta 5, 8, 11, 14, 17), Sn1-Lpc (20:5), Vescicular, EC 3.6.3.44, 3.6.3.1
   1-Eicosapentenoylglycerophosphocholine (Delta 5, 8, 11, 14, 17), Sn1-Lpc (20:5) [extracellular] → 1-Eicosapentenoylglycerophosphocholine (Delta 5, 8, 11, 14, 17), Sn1-Lpc (20:5) [cytosol]
   Evidence: PMID 10856719

4098. Transport of 1-Docosatetraenoylglycerophosphocholine (Delta 7, 10, 13, 16), Sn1-Lpc (22:4), EC 3.6.3.44, 3.6.3.1
   ATP [cytosol] + H2O [cytosol] + 1-Docosatetraenoylglycerophosphocholine (Delta 7, 10, 13, 16), Sn1-Lpc (22:4) [cytosol] → ADP [cytosol] + H+ [cytosol] + Pi [cytosol] + 1-Docosatetraenoylglycerophosphocholine (Delta 7, 10, 13, 16), Sn1-Lpc (22:4) [extracellular]
   Genes: ABCB4 or ATP8B1 or ATP8B2 or ABCA1 or ATP10A
   Evidence: PMID 9070263, 11355874, 25947375

4099. Transport of 1-Docosatetraenoylglycerophosphocholine (Delta 7, 10, 13, 16), Sn1-Lpc (22:4), Vescicular, EC 3.6.3.44, 3.6.3.1
   1-Docosatetraenoylglycerophosphocholine (Delta 7, 10, 13, 16), Sn1-Lpc (22:4) [extracellular] → 1-Docosatetraenoylglycerophosphocholine (Delta 7, 10, 13, 16), Sn1-Lpc (22:4) [cytosol]
   Evidence: PMID 10856719

4100. Transport of 1-Docosapentenoylglycerophosphocholine (Delta 7, 10, 13, 16, 19), Sn1-Lpc (22:5)-W3, EC 3.6.3.44, 3.6.3.1
   ATP [cytosol] + H2O [cytosol] + 1-Docosapentenoylglycerophosphocholine (Delta 7, 10, 13, 16, 19), Sn1-Lpc (22:5)-W3 [cytosol] → ADP [cytosol] + H+ [cytosol] + Pi [cytosol] + 1-Docosapentenoylglycerophosphocholine (Delta 7, 10, 13, 16, 19), Sn1-Lpc (22:5)-W3 [extracellular]
   Genes: ABCB4 or ATP8B1 or ATP8B2 or ABCA1 or ATP10A
   Evidence: PMID 9070263, 11355874, 25947375

4101. Transport of 1-Docosapentenoylglycerophosphocholine (Delta 7, 10, 13, 16, 19), Sn1-Lpc (22:5)-W3, Vescicular, EC 3.6.3.44, 3.6.3.1
   1-Docosapentenoylglycerophosphocholine (Delta 7, 10, 13, 16, 19), Sn1-Lpc (22:5)-W3 [extracellular] → 1-Docosapentenoylglycerophosphocholine (Delta 7, 10, 13, 16, 19), Sn1-Lpc (22:5)-W3 [cytosol]
   Evidence: PMID 10856719

4102. Transport of 1-Docosapentenoylglycerophosphocholine (Delta 4, 7, 10, 13, 16), Sn1-Lpc (22:5)-W6, EC 3.6.3.44, 3.6.3.1
   ATP [cytosol] + H2O [cytosol] + 1-Docosapentenoylglycerophosphocholine (Delta 4, 7, 10, 13, 16), Sn1-Lpc (22:5)-W6 [cytosol] → ADP [cytosol] + H+ [cytosol] + Pi [cytosol] + 1-Docosapentenoylglycerophosphocholine (Delta 4, 7, 10, 13, 16), Sn1-Lpc (22:5)-W6 [extracellular]
   Genes: ABCB4 or ATP8B1 or ATP8B2 or ABCA1 or ATP10A
   Evidence: PMID 9070263, 11355874, 25947375

4103. Transport of 1-Docosapentenoylglycerophosphocholine (Delta 4, 7, 10, 13, 16), Sn1-Lpc (22:5)-W6, Vescicular, EC 3.6.3.44, 3.6.3.1
   1-Docosapentenoylglycerophosphocholine (Delta 4, 7, 10, 13, 16), Sn1-Lpc (22:5)-W6 [extracellular] → 1-Docosapentenoylglycerophosphocholine (Delta 4, 7, 10, 13, 16), Sn1-Lpc (22:5)-W6 [cytosol]
   Evidence: PMID 10856719

4104. Transport of 1-Lignocericylglycerophosphocholine (24:0), Lysopc A C24, EC 3.6.3.44, 3.6.3.1
   ATP [cytosol] + H2O [cytosol] + 1-Lignocericylglycerophosphocholine (24:0), Lysopc A C24 [cytosol] → ADP [cytosol] + H+ [cytosol] + Pi [cytosol] + 1-Lignocericylglycerophosphocholine (24:0), Lysopc A C24 [extracellular]
   Genes: ABCB4 or ATP8B1 or ATP8B2 or ABCA1 or ATP10A
   Evidence: PMID 9070263, 11355874, 25947375

4105. Transport of 1-Lignocericylglycerophosphocholine (24:0), Lysopc A C24, Vescicular, EC 3.6.3.44, 3.6.3.1
   1-Lignocericylglycerophosphocholine (24:0), Lysopc A C24 [extracellular] → 1-Lignocericylglycerophosphocholine (24:0), Lysopc A C24 [cytosol]
   Evidence: PMID 10856719

4106. Transport of 1-Oleoylglycerophosphocholine (Delta 9), EC 3.6.3.44, 3.6.3.1
   ATP [cytosol] + H2O [cytosol] + 1-Oleoylglycerophosphocholine (Delta 9) [cytosol] → ADP [cytosol] + H+ [cytosol] + Pi [cytosol] + 1-Oleoylglycerophosphocholine (Delta 9) [extracellular]
   Genes: ABCB4 or ATP8B1 or ATP8B2 or ABCA1 or ATP10A
   Evidence: PMID 9070263, 11355874, 25947375

4107. Transport of 1-Oleoylglycerophosphocholine (Delta 9), Vescicular, EC 3.6.3.44, 3.6.3.1
   1-Oleoylglycerophosphocholine (Delta 9) [extracellular] → 1-Oleoylglycerophosphocholine (Delta 9) [cytosol]
   Evidence: PMID 10856719

4108. Transport of 1-Palmitoleoylglycerophosphocholine (Delta 9), EC 3.6.3.44, 3.6.3.1
   ATP [cytosol] + H2O [cytosol] + 1-Palmitoleoylglycerophosphocholine (Delta 9) [cytosol] → ADP [cytosol] + H+ [cytosol] + Pi [cytosol] + 1-Palmitoleoylglycerophosphocholine (Delta 9) [extracellular]
   Genes: ABCB4 or ATP8B1 or ATP8B2 or ABCA1 or ATP10A
   Evidence: PMID 9070263, 11355874, 25947375

4109. Transport of 1-Palmitoleoylglycerophosphocholine (Delta 9), Vescicular, EC 3.6.3.44, 3.6.3.1
   1-Palmitoleoylglycerophosphocholine (Delta 9) [extracellular] → 1-Palmitoleoylglycerophosphocholine (Delta 9) [cytosol]
   Evidence: PMID 10856719

4110. Transport of 1-Stearoylglycerophosphocholine, EC 3.6.3.44, 3.6.3.1
   ATP [cytosol] + H2O [cytosol] + 1-Stearoylglycerophosphocholine [cytosol] → ADP [cytosol] + H+ [cytosol] + Pi [cytosol] + 1-Stearoylglycerophosphocholine [extracellular]
   Genes: ABCB4 or ATP8B1 or ATP8B2 or ABCA1 or ATP10A
   Evidence: PMID 9070263, 11355874, 25947375

4111. Transport of 1-Stearoylglycerophosphocholine, Vescicular, EC 3.6.3.44, 3.6.3.1
   1-Stearoylglycerophosphocholine [extracellular] → 1-Stearoylglycerophosphocholine [cytosol]
   Evidence: PMID 10856719

4112. Transport of 1-Didecanoylglycerophosphoethanolamine (C12:0 Pe), EC 3.6.3.1
   ATP [cytosol] + H2O [cytosol] + 1-Didecanoylglycerophosphoethanolamine (C12:0 Pe) [cytosol] → ADP [cytosol] + H+ [cytosol] + Pi [cytosol] + 1-Didecanoylglycerophosphoethanolamine (C12:0 Pe) [extracellular]
   Genes: ATP11A or ATP11C
   Evidence: PMID 25947375

4113. Transport of 1-Didecanoylglycerophosphoethanolamine (C12:0 Pe), Vescicular, EC 3.6.3.44, 3.6.3.1
   1-Didecanoylglycerophosphoethanolamine (C12:0 Pe) [extracellular] → 1-Didecanoylglycerophosphoethanolamine (C12:0 Pe) [cytosol]
   Evidence: PMID 10856719

4114. Transport of 1-Tridecanoylglycerophosphoethanolamine (C13:0 Pe), EC 3.6.3.1
   ATP [cytosol] + H2O [cytosol] + 1-Tridecanoylglycerophosphoethanolamine (C13:0 Pe) [cytosol] → ADP [cytosol] + H+ [cytosol] + Pi [cytosol] + 1-Tridecanoylglycerophosphoethanolamine (C13:0 Pe) [extracellular]
   Genes: ATP11A or ATP11C
   Evidence: PMID 25947375

4115. Transport of 1-Tridecanoylglycerophosphoethanolamine (C13:0 Pe), Vescicular, EC 3.6.3.44, 3.6.3.1
   1-Tridecanoylglycerophosphoethanolamine (C13:0 Pe) [extracellular] → 1-Tridecanoylglycerophosphoethanolamine (C13:0 Pe) [cytosol]
   Evidence: PMID 10856719

4116. Transport of 1-Myristoylglycerophosphoethanolamine (C14:0 Pe), EC 3.6.3.1
   ATP [cytosol] + H2O [cytosol] + 1-Myristoylglycerophosphoethanolamine (C14:0 Pe) [cytosol] → ADP [cytosol] + H+ [cytosol] + Pi [cytosol] + 1-Myristoylglycerophosphoethanolamine (C14:0 Pe) [extracellular]
   Genes: ATP11A or ATP11C
   Evidence: PMID 25947375

4117. Transport of 1-Myristoylglycerophosphoethanolamine (C14:0 Pe), Vescicular, EC 3.6.3.44, 3.6.3.1
   1-Myristoylglycerophosphoethanolamine (C14:0 Pe) [extracellular] → 1-Myristoylglycerophosphoethanolamine (C14:0 Pe) [cytosol]
   Evidence: PMID 10856719

4118. Transport of 1-Pentadecanoylglycerophosphoethanolamine (C15:0 Pe), EC 3.6.3.1
   ATP [cytosol] + H2O [cytosol] + 1-Pentadecanoylglycerophosphoethanolamine (C15:0 Pe) [cytosol] → ADP [cytosol] + H+ [cytosol] + Pi [cytosol] + 1-Pentadecanoylglycerophosphoethanolamine (C15:0 Pe) [extracellular]
   Genes: ATP11A or ATP11C
   Evidence: PMID 25947375

4119. Transport of 1-Pentadecanoylglycerophosphoethanolamine (C15:0 Pe), Vescicular, EC 3.6.3.44, 3.6.3.1
   1-Pentadecanoylglycerophosphoethanolamine (C15:0 Pe) [extracellular] → 1-Pentadecanoylglycerophosphoethanolamine (C15:0 Pe) [cytosol]
   Evidence: PMID 10856719

4120. Transport of 1-Hexadecenoylglycerophosphoethanolamine (C16:1 Pe, Delta 9), EC 3.6.3.1
   ATP [cytosol] + H2O [cytosol] + 1-Hexadecenoylglycerophosphoethanolamine (C16:1 Pe, Delta 9) [cytosol] → ADP [cytosol] + H+ [cytosol] + Pi [cytosol] + 1-Hexadecenoylglycerophosphoethanolamine (C16:1 Pe, Delta 9) [extracellular]
   Genes: ATP11A or ATP11C
   Evidence: PMID 25947375

4121. Transport of 1-Hexadecenoylglycerophosphoethanolamine (C16:1 Pe, Delta 9), Vescicular, EC 3.6.3.44, 3.6.3.1
   1-Hexadecenoylglycerophosphoethanolamine (C16:1 Pe, Delta 9) [extracellular] → 1-Hexadecenoylglycerophosphoethanolamine (C16:1 Pe, Delta 9) [cytosol]
   Evidence: PMID 10856719

4122. Transport of 1-Heptadecanoylglycerophosphoethanolamine (C17:0 Pe), EC 3.6.3.1
   ATP [cytosol] + H2O [cytosol] + 1-Heptadecanoylglycerophosphoethanolamine (C17:0 Pe) [cytosol] → ADP [cytosol] + H+ [cytosol] + Pi [cytosol] + 1-Heptadecanoylglycerophosphoethanolamine (C17:0 Pe) [extracellular]
   Genes: ATP11A or ATP11C
   Evidence: PMID 25947375

4123. Transport of 1-Heptadecanoylglycerophosphoethanolamine (C17:0 Pe), Vescicular, EC 3.6.3.44, 3.6.3.1
   1-Heptadecanoylglycerophosphoethanolamine (C17:0 Pe) [extracellular] → 1-Heptadecanoylglycerophosphoethanolamine (C17:0 Pe) [cytosol]
   Evidence: PMID 10856719

4124. 1-Eicosatrienoylglycerophosphoethanolamine (Delta 11, 14, 17), Lpe (20:3), EC 3.6.3.1
   ATP [cytosol] + H2O [cytosol] + 1-Eicosatrienoylglycerophosphoethanolamine (Delta 11, 14, 17), Lpe (20:3) [cytosol] → ADP [cytosol] + H+ [cytosol] + Pi [cytosol] + 1-Eicosatrienoylglycerophosphoethanolamine (Delta 11, 14, 17), Lpe (20:3) [extracellular]
   Genes: ATP11A or ATP11C
   Evidence: PMID 25947375

4125. 1-Eicosatrienoylglycerophosphoethanolamine (Delta 11, 14, 17), Lpe (20:3), Vescicular, EC 3.6.3.44, 3.6.3.1
   1-Eicosatrienoylglycerophosphoethanolamine (Delta 11, 14, 17), Lpe (20:3) [extracellular] → 1-Eicosatrienoylglycerophosphoethanolamine (Delta 11, 14, 17), Lpe (20:3) [cytosol]
   Evidence: PMID 10856719

4126. Transport of 1-Docosahexenoylglyceroethanolamine (Delta 4, 7, 10, 13, 16, 19), Lpe (22:6), EC 3.6.3.1
   ATP [cytosol] + H2O [cytosol] + 1-Docosahexenoylglyceroethanolamine (Delta 4, 7, 10, 13, 16, 19), Lpe (22:6) [cytosol] → ADP [cytosol] + H+ [cytosol] + Pi [cytosol] + 1-Docosahexenoylglyceroethanolamine (Delta 4, 7, 10, 13, 16, 19), Lpe (22:6) [extracellular]
   Genes: ATP11A or ATP11C
   Evidence: PMID 25947375

4127. Transport of 1-Docosahexenoylglyceroethanolamine (Delta 4, 7, 10, 13, 16, 19), Lpe (22:6), Vescicular, EC 3.6.3.44, 3.6.3.1
   1-Docosahexenoylglyceroethanolamine (Delta 4, 7, 10, 13, 16, 19), Lpe (22:6) [extracellular] → 1-Docosahexenoylglyceroethanolamine (Delta 4, 7, 10, 13, 16, 19), Lpe (22:6) [cytosol]
   Evidence: PMID 10856719

4128. Transport of 2-Linoleoylglycerophosphoethanolamine, EC 3.6.3.1
   ATP [cytosol] + H2O [cytosol] + 2-Linoleoylglycerophosphoethanolamine [cytosol] → ADP [cytosol] + H+ [cytosol] + Pi [cytosol] + 2-Linoleoylglycerophosphoethanolamine [extracellular]
   Genes: ATP11A or ATP11C
   Evidence: PMID 25947375

4129. Transport of 2-Linoleoylglycerophosphoethanolamine, Vescicular, EC 3.6.3.44, 3.6.3.1
   2-Linoleoylglycerophosphoethanolamine [extracellular] → 2-Linoleoylglycerophosphoethanolamine [cytosol]
   Evidence: PMID 10856719

4130. Transport of 1-Arachidonoyl-Sn-Glycero-3-Phosphoethanolamine, EC 3.6.3.1
   ATP [cytosol] + H2O [cytosol] + 1-Arachidonoyl-Sn-Glycero-3-Phosphoethanolamine [cytosol] → ADP [cytosol] + H+ [cytosol] + Pi [cytosol] + 1-Arachidonoyl-Sn-Glycero-3-Phosphoethanolamine [extracellular]
   Genes: ATP11A or ATP11C
   Evidence: PMID 25947375

4131. Transport of 1-Arachidonoyl-Sn-Glycero-3-Phosphoethanolamine, Vescicular, EC 3.6.3.44, 3.6.3.1
   1-Arachidonoyl-Sn-Glycero-3-Phosphoethanolamine [extracellular] → 1-Arachidonoyl-Sn-Glycero-3-Phosphoethanolamine [cytosol]
   Evidence: PMID 10856719

4132. Transport of 1-Dihomo-Linolenoylglycerophosphoethanolamine (20:3, Delta 8, 11, 14), EC 3.6.3.1
   ATP [cytosol] + H2O [cytosol] + 1-Dihomo-Linolenoylglycerophosphoethanolamine (20:3, Delta 8, 11, 14) [cytosol] → ADP [cytosol] + H+ [cytosol] + Pi [cytosol] + 1-Dihomo-Linolenoylglycerophosphoethanolamine (20:3, Delta 8, 11, 14) [extracellular]
   Genes: ATP11A or ATP11C
   Evidence: PMID 25947375

4133. Transport of 1-Dihomo-Linolenoylglycerophosphoethanolamine (20:3, Delta 8, 11, 14), Vescicular, EC 3.6.3.44, 3.6.3.1
   1-Dihomo-Linolenoylglycerophosphoethanolamine (20:3, Delta 8, 11, 14) [extracellular] → 1-Dihomo-Linolenoylglycerophosphoethanolamine (20:3, Delta 8, 11, 14) [cytosol]
   Evidence: PMID 10856719

4134. Transport of 1-Linoleoylglycerophosphoethanolamine (Delta 9, 12), EC 3.6.3.1
   ATP [cytosol] + H2O [cytosol] + 1-Linoleoylglycerophosphoethanolamine (Delta 9,12) [cytosol] → ADP [cytosol] + H+ [cytosol] + Pi [cytosol] + 1-Linoleoylglycerophosphoethanolamine (Delta 9,12) [extracellular]
   Genes: ATP11A or ATP11C
   Evidence: PMID 25947375

4135. Transport of 1-Linoleoylglycerophosphoethanolamine (Delta 9, 12), Vescicular, EC 3.6.3.44, 3.6.3.1
   1-Linoleoylglycerophosphoethanolamine (Delta 9,12) [extracellular] → 1-Linoleoylglycerophosphoethanolamine (Delta 9,12) [cytosol]
   Evidence: PMID 10856719

4136. Transport of 1-Palmitoylglycerophosphoethanolamine, EC 3.6.3.1
   ATP [cytosol] + H2O [cytosol] + 1-Palmitoylglycerophosphoethanolamine [cytosol] → ADP [cytosol] + H+ [cytosol] + Pi [cytosol] + 1-Palmitoylglycerophosphoethanolamine [extracellular]
   Genes: ATP11A or ATP11C
   Evidence: PMID 25947375

4137. Transport of 1-Palmitoylglycerophosphoethanolamine, Vescicular, EC 3.6.3.1
   1-Palmitoylglycerophosphoethanolamine [extracellular] → 1-Palmitoylglycerophosphoethanolamine [cytosol]
   Evidence: PMID 10856719

4138. Transport of 1-Oleoylglycerophosphoethanolamine (Delta 9), EC 3.6.3.1
   ATP [cytosol] + H2O [cytosol] + 1-Oleoylglycerophosphoethanolamine (Delta 9) [cytosol] → ADP [cytosol] + H+ [cytosol] + Pi [cytosol] + 1-Oleoylglycerophosphoethanolamine (Delta 9) [extracellular]
   Genes: ATP11A or ATP11C
   Evidence: PMID 25947375

4139. Transport of 1-Oleoylglycerophosphoethanolamine (Delta 9), Vescicular, EC 3.6.3.1
   1-Oleoylglycerophosphoethanolamine (Delta 9) [extracellular] → 1-Oleoylglycerophosphoethanolamine (Delta 9) [cytosol]
   Evidence: PMID 10856719

4140. Transport of 1-Palmitoylglycerophosphocholine, EC 3.6.3.44, 3.6.3.1
   ATP [cytosol] + H2O [cytosol] + 1-Palmitoylglycerophosphocholine [cytosol] → ADP [cytosol] + H+ [cytosol] + Pi [cytosol] + 1-Palmitoylglycerophosphocholine [extracellular]
   Genes: ABCB4 or ATP8B1 or ATP8B2 or ABCA1 or ATP10A
   Evidence: PMID 9070263, 11355874, 25947375

4141. Transport of 1-Palmitoylglycerophosphocholine, Vescicular, EC 3.6.3.44, 3.6.3.1
   1-Palmitoylglycerophosphocholine [extracellular] → 1-Palmitoylglycerophosphocholine [cytosol]
   Evidence: PMID 10856719

4142. Transport of 1-Stearoylglycerophosphoethanolamine, EC 3.6.3.1
   ATP [cytosol] + H2O [cytosol] + 1-Stearoylglycerophosphoethanolamine [cytosol] → ADP [cytosol] + H+ [cytosol] + Pi [cytosol] + 1-Stearoylglycerophosphoethanolamine [extracellular]
   Genes: ATP11A or ATP11C
   Evidence: PMID 25947375

4143. Transport of 1-Stearoylglycerophosphoethanolamine, Vescicular, EC 3.6.3.1
   1-Stearoylglycerophosphoethanolamine [extracellular] → 1-Stearoylglycerophosphoethanolamine [cytosol]
   Evidence: PMID 10856719

4144. Facilitated Diffusion via Aquaporin into Extracellular Space, EC 3.6.3.44
   methylamine [cytosol] ⇌ methylamine [extracellular]
   Genes: AQP8
   Evidence: PMID 15948717

4145. Transport via Proton Antiport (Ammonium Transporter Rh Type C Or Type B) into Extracellular Space
   H+ [cytosol] + methylamine [extracellular] ⇌ H+ [extracellular] + methylamine [cytosol]
   Genes: RHBG or RHCG

4146. Uptake via Octn2 Transporter into Extracellular Space
   Na+ [extracellular] + hexadecenoylcarnitine(9) [extracellular] → hexadecenoylcarnitine(9) [cytosol] + Na+ [cytosol]
   Genes: SLC1A5 or SLC22A5
   Evidence: PMID 9685390, 11306651

4147. Passive Diffusion into Extracellular Space
   hexadecenoylcarnitine(9) [cytosol] ⇌ hexadecenoylcarnitine(9) [extracellular]
   Evidence: PMID 26037250

4148. Transport As Vitamin D
   calcitriol [extracellular] → calcitriol [cytosol]
   Genes: NPC1L1 or SCARB1 or CD36

4149. Assumed Passive Diffusion into Extracellular Space
   calcitriol [cytosol] → calcitriol [extracellular]

4150. MAR10082
   ATP [cytosol] + H2O [cytosol] + omega-muricholic acid [cytosol] → ADP [cytosol] + H+ [cytosol] + Pi [cytosol] + omega-muricholic acid [extracellular]
   Genes: ABCB11 or ABCC3
   Evidence: PMID 17404808, 19498215

4151. MAR10118
   2 Na+ [extracellular] + omega-muricholic acid [extracellular] → 2 Na+ [cytosol] + omega-muricholic acid [cytosol]
   Genes: SLC10A1
   Evidence: PMID 17404808, 19498215

4152. MAR10103
   ATP [cytosol] + H2O [cytosol] + hyocholic acid [cytosol] → ADP [cytosol] + H+ [cytosol] + Pi [cytosol] + hyocholic acid [extracellular]
   Genes: ABCB11 or ABCC3
   Evidence: PMID 17404808, 19498215

4153. MAR10119
   2 Na+ [extracellular] + hyocholic acid [extracellular] → 2 Na+ [cytosol] + hyocholic acid [cytosol]
   Genes: SLC10A1
   Evidence: PMID 17404808, 19498215

4154. MAR10110
   ATP [cytosol] + H2O [cytosol] + dehydrocholic acid [cytosol] → ADP [cytosol] + H+ [cytosol] + Pi [cytosol] + dehydrocholic acid [extracellular]
   Genes: ABCB11 or ABCC3
   Evidence: PMID 17404808, 19498215

4155. MAR10120
   2 Na+ [extracellular] + dehydrocholic acid [extracellular] → 2 Na+ [cytosol] + dehydrocholic acid [cytosol]
   Genes: SLC10A1
   Evidence: PMID 17404808, 19498215

4156. MAR10125
   ATP [cytosol] + H2O [cytosol] + tauro-hyodeoxycholic acid [cytosol] → ADP [cytosol] + H+ [cytosol] + Pi [cytosol] + tauro-hyodeoxycholic acid [extracellular]
   Genes: ABCB11 or ABCC3
   Evidence: PMID 17404808, 19498215

4157. MAR10127
   2 Na+ [extracellular] + tauro-hyodeoxycholic acid [extracellular] → 2 Na+ [cytosol] + tauro-hyodeoxycholic acid [cytosol]
   Genes: SLC10A1
   Evidence: PMID 17404808, 19498215